One subsystem of Bifidobacterium angulatum DSM 20098 (cgj-tang/MAMBO_MCMC_run), a genome-scale metabolic model of Bifidobacterium angulatum DSM 20098 = JCM 7096: 45 reactions and 42 genes.
The model file names no subsystems; reactions are grouped by the subsystem or pathway that their identifiers have in BiGG, VMH, KEGG or MetaCyc, so a group may be only a fragment of its pathway.

1. acyl-carrier protein synthase, EC 2.7.8.7
   apoprotein + CoA → acyl carrier protein + H+ + adenosine 3',5'-bismonophosphate(4-)  (cytosol)
   Genes: 0000000.0.peg.1402 [g32]

2. 4-amino-4-deoxychorismate synthase, EC 2.6.1.85
   chorismate + L-glutamine → 4-amino-4-deoxychorismate + L-glutamate(1-)  (cytosol)
   Genes: 0000000.0.peg.299 [g35]

3. dihydrofolate synthase, EC 6.3.2.12
   ATP + Dihydropteroate + L-glutamate(1-) → ADP + 7,8-Dihydrofolate + H+ + phosphate  (cytosol)
   Genes: 0000000.0.peg.694 [g152]

4. dihydrofolate reductase, EC 1.5.1.3
   7,8-Dihydrofolate + H+ + NADPH ⇌ NADP+ + 5,6,7,8-Tetrahydrofolate  (cytosol)
   Genes: 0000000.0.peg.149 [g151]

5. Glutamyl-tRNA synthetase, EC 6.1.1.17
   ATP + L-glutamate(1-) + tRNA (Glu) → AMP + L-Glutamyl-tRNA(Glu) + Diphosphate  (cytosol)
   Genes: 0000000.0.peg.1530 [g238]

6. O-Phospho-4-hydroxy-L-threonine:2-oxoglutarate aminotransferase, EC 2.6.1.52
   L-glutamate(1-) + 2-Oxo-3-hydroxy-4-phosphobutanoate ⇌ 2-Oxoglutarate + O-Phospho-4-hydroxy-L-threonine  (cytosol)
   Genes: 0000000.0.peg.155 [g328]

7. 4-Hydroxy-L-threonine synthase, EC 4.2.3.1
   H2O + O-Phospho-4-hydroxy-L-threonine → 4-Hydroxy-L-threonine + phosphate  (cytosol)
   Genes: 0000000.0.peg.1222 [g7]

8. 4-amino-2-methyl-5-phosphomethylpyrimidine synthetase
   5-amino-1-(5-phospho-D-ribosyl)imidazole + H2O + NAD+ → 4-Amino-2-methyl-5-phosphomethylpyrimidine + 2 Formate + 3 H+ + NADH  (cytosol)
   Genes: 518635.5.peg.662 [g65]

9. phosphomethylpyrimidine kinase, EC 2.7.4.7
   4-Amino-2-methyl-5-phosphomethylpyrimidine + ATP → 2-Methyl-4-amino-5-hydroxymethylpyrimidine diphosphate + ADP  (cytosol)
   Genes: 0000000.0.peg.661 [g251]

10. thiamine-phosphate diphosphorylase, EC 2.5.1.3
   2-Methyl-4-amino-5-hydroxymethylpyrimidine diphosphate + 4-Methyl-5-(2-phosphoethyl)-thiazole + H+ → Diphosphate + Thiamin monophosphate  (cytosol)
   Genes: 0000000.0.peg.662 [g47]

11. L-aspartate oxidase, EC 1.4.3.16
   L-aspartate(1-) + Fumarate → H+ + Iminoaspartate + Succinate  (cytosol)

12. quinolinate synthase, EC 4.1.99.-
   Dihydroxyacetone phosphate + Iminoaspartate → 2 H2O + phosphate + quinolinate(2-)  (cytosol)
   Genes: 0000000.0.peg.716 [g382]

13. nicotinate-nucleotide diphosphorylase (carboxylating), EC 2.4.2.19
   2 H+ + 5-Phospho-alpha-D-ribose 1-diphosphate + quinolinate(2-) → CO2 + Nicotinate D-ribonucleotide + Diphosphate  (cytosol)
   Genes: 0000000.0.peg.718 [g323]

14. L-aspartate oxidase, EC 1.4.3.16
   L-aspartate(1-) + O2 → Hydrogen peroxide + H+ + Iminoaspartate  (cytosol)
   Genes: 0000000.0.peg.717 [g96]

15. coproporphyrinogen oxidase (O2 required), EC 1.3.3.3
   Coproporphyrinogen III + 2 H+ + O2 → 2 CO2 + 2 H2O + Protoporphyrinogen IX  (cytosol)
   Genes: 0000000.0.peg.927 [g130]

16. 1,4-dihydroxy-2-naphthoate octaprenyltransferase, EC 2.5.1.74
   1,4-Dihydroxy-2-naphthoate + H+ + all-trans-Octaprenyl diphosphate → 2-Demethylmenaquinol 8 + CO2 + Diphosphate  (cytosol)
   Genes: 0000000.0.peg.162 [g153]

17. dephospho-CoA kinase, EC 2.7.1.24
   ATP + Dephospho-CoA → ADP + CoA + H+  (cytosol)
   Genes: 0000000.0.peg.1158 [g169]

18. 1-deoxy-D-xylulose 5-phosphate synthase, EC 4.1.3.37
   Glyceraldehyde 3-phosphate + H+ + pyruvate → CO2 + 1-deoxy-D-xylulose 5-phosphate  (cytosol)
   Genes: 0000000.0.peg.1051 [g176] or 0000000.0.peg.1313 [g177]

19. thiazole phosphate synthesis
   ATP + L-cysteine + 1-deoxy-D-xylulose 5-phosphate + L-tyrosine → 4-Hydroxy-benzyl alcohol + 4-Methyl-5-(2-phosphoethyl)-thiazole + L-alanine + AMP + CO2 + H2O + H+ + Diphosphate  (cytosol)
   Genes: 0000000.0.peg.65 [g420] and 0000000.0.peg.66 [g421] and 0000000.0.peg.67 [g422] and 0000000.0.peg.719 [g423]

20. Erythrose 4-phosphate dehydrogenase, EC 1.2.1.72
   D-Erythrose 4-phosphate + H2O + NAD+ ⇌ 4-Phospho-D-erythronate + 2 H+ + NADH  (cytosol)
   Genes: 0000000.0.peg.704 [g178]

21. GTP cyclohydrolase I, EC 3.5.4.16
   GTP + H2O → 7,8-dihydroneopterin 3'-triphosphate(4-) + Formate + H+  (cytosol)
   Genes: 0000000.0.peg.1555 [g244]

22. GTP diphosphokinase, EC 2.7.6.5
   ATP + GTP → AMP + Guanosine 3-diphosphate 5-triphosphate + H+  (cytosol)
   Genes: 0000000.0.peg.796 [g245]

23. hydroxyethylthiazole kinase, EC 2.7.1.50
   4-Methyl-5-(2-hydroxyethyl)-thiazole + ATP → 4-Methyl-5-(2-phosphoethyl)-thiazole + ADP + H+  (cytosol)
   Genes: 0000000.0.peg.663 [g248]

24. hydroxymethylpyrimidine kinase (ATP), EC 2.7.1.49
   4-Amino-5-hydroxymethyl-2-methylpyrimidine + ATP → 4-Amino-2-methyl-5-phosphomethylpyrimidine + ADP + H+  (cytosol)
   Genes: 0000000.0.peg.661 [g251]

25. 2-C-methyl-D-erythritol 4-phosphate cytidylyltransferase, EC 2.7.7.60
   2-C-methyl-D-erythritol 4-phosphate + CTP + H+ → 4-(cytidine 5-diphospho)-2-C-methyl-D-erythritol + Diphosphate  (cytosol)
   Genes: 0000000.0.peg.1543 [g301]

26. 4-(cytidine 5-diphospho)-2-C-methyl-D-erythritol kinase, EC 2.7.1.148
   4-(cytidine 5-diphospho)-2-C-methyl-D-erythritol + ATP → 2-phospho-4-(cytidine 5-diphospho)-2-C-methyl-D-erythritol + ADP + H+  (cytosol)
   Genes: 0000000.0.peg.339 [g123]

27. 2-C-methyl-D-erythritol 2,4-cyclodiphosphate synthase, EC 4.6.1.12
   2-phospho-4-(cytidine 5-diphospho)-2-C-methyl-D-erythritol → 2-C-methyl-D-erythritol 2,4-cyclodiphosphate + CMP  (cytosol)
   Genes: 0000000.0.peg.1164 [g300]

28. 2C-methyl-D-erythritol 2,4 cyclodiphosphate dehydratase, EC 1.17.7.1
   2-C-methyl-D-erythritol 2,4-cyclodiphosphate + NADH → 1-hydroxy-2-methyl-2-(E)-butenyl 4-diphosphate + H2O + NAD+  (cytosol)
   Genes: 0000000.0.peg.541 [g299]

29. 1-hydroxy-2-methyl-2-(E)-butenyl 4-diphosphate reductase (dmpp), EC 1.17.1.2
   1-hydroxy-2-methyl-2-(E)-butenyl 4-diphosphate + H+ + NADH → Dimethylallyl diphosphate + H2O + NAD+  (cytosol)
   Genes: 0000000.0.peg.702 [g168]

30. dimethylallyltranstransferase, EC 2.5.1.1
   Dimethylallyl diphosphate + Isopentenyl diphosphate → Geranyl diphosphate + Diphosphate  (cytosol)
   Genes: 0000000.0.peg.771 [g167]

31. geranyltranstransferase, EC 2.5.1.10
   Geranyl diphosphate + Isopentenyl diphosphate → Farnesyl diphosphate + Diphosphate  (cytosol)
   Genes: 0000000.0.peg.771 [g167]

32. Undecaprenyl diphosphate synthase, EC 2.5.1.31
   Farnesyl diphosphate + 8 Isopentenyl diphosphate → 8 Diphosphate + Undecaprenyl diphosphate  (cytosol)

33. 1-hydroxy-2-methyl-2-(E)-butenyl 4-diphosphate reductase (ipdp), EC 1.17.1.2
   1-hydroxy-2-methyl-2-(E)-butenyl 4-diphosphate + H+ + NADH → H2O + Isopentenyl diphosphate + NAD+  (cytosol)
   Genes: 0000000.0.peg.702 [g168]

34. NAD kinase, EC 2.7.1.23
   ATP + NAD+ → ADP + H+ + NADP+  (cytosol)
   Genes: 0000000.0.peg.1229 [g312]

35. NAD nucleosidase, EC 3.2.2.5
   H2O + NAD+ → ADPribose + H+ + Nicotinamide  (cytosol)

36. nicotinamidase, EC 3.5.1.19
   H2O + Nicotinamide → Nicotinate + Ammonium  (cytosol)
   Genes: 0000000.0.peg.1130 [g319] or (0000000.0.peg.943 [g320] and 0000000.0.peg.945 [g321])

37. NAD synthase (nh3), EC 6.3.1.5
   ATP + Deamino-NAD+ + Ammonium → AMP + H+ + NAD+ + Diphosphate  (cytosol)
   Genes: 0000000.0.peg.806 [g313]

38. pantothenate kinase, EC 2.7.1.33
   ATP + (R)-Pantothenate → D-4'-Phosphopantothenate + ADP + H+  (cytosol)
   Genes: 0000000.0.peg.108 [g358]

39. phosphopantothenoylcysteine decarboxylase, EC 4.1.1.36
   N-((R)-4-Phosphopantothenoyl)-L-cysteine + H+ → CO2 + Pantetheine 4'-phosphate  (cytosol)
   Genes: 0000000.0.peg.107 [g360]

40. pyridoxamine kinase, EC 4.2.3.12
   ATP + Pyridoxamine → ADP + H+ + Pyridoxamine 5'-phosphate  (cytosol)
   Genes: 0000000.0.peg.1109 [g380]

41. pyridoxal kinase, EC 1.4.3.6
   ATP + Pyridoxal → ADP + H+ + Pyridoxal 5'-phosphate  (cytosol)
   Genes: 0000000.0.peg.1109 [g380]

42. pyridoxine kinase, EC 3.4.2.1
   ATP + Pyridoxine → ADP + H+ + Pyridoxine 5'-phosphate  (cytosol)
   Genes: 0000000.0.peg.1109 [g380]

43. riboflavin kinase, EC 2.7.1.26
   ATP + Riboflavin → ADP + FMN + H+  (cytosol)
   Genes: 0000000.0.peg.185 [g197]

44. FMN adenylyltransferase, EC 2.7.7.2
   ATP + FMN + H+ → FAD + Diphosphate  (cytosol)
   Genes: 0000000.0.peg.185 [g197]

45. FMN reductase, EC 1.5.1.29
   FMN + H+ + NADPH → Reduced FMN + NADP+  (cytosol)
   Genes: 0000000.0.peg.380 [g198]

Genes: 0000000.0.peg.1222, 0000000.0.peg.1402, 0000000.0.peg.299, 518635.5.peg.662, 0000000.0.peg.717, 0000000.0.peg.339, 0000000.0.peg.927, 0000000.0.peg.149, 0000000.0.peg.694, 0000000.0.peg.162, 0000000.0.peg.771, 0000000.0.peg.702, 0000000.0.peg.1158, 0000000.0.peg.1051, 0000000.0.peg.1313, 0000000.0.peg.704, 0000000.0.peg.185, 0000000.0.peg.380, 0000000.0.peg.1530, 0000000.0.peg.1555, 0000000.0.peg.796, 0000000.0.peg.663, 0000000.0.peg.661, 0000000.0.peg.541, 0000000.0.peg.1164, 0000000.0.peg.1543, 0000000.0.peg.1229, 0000000.0.peg.806, 0000000.0.peg.1130, 0000000.0.peg.943, 0000000.0.peg.945, 0000000.0.peg.718, 0000000.0.peg.155, 0000000.0.peg.108, 0000000.0.peg.107, 0000000.0.peg.1109, 0000000.0.peg.716, 0000000.0.peg.65, 0000000.0.peg.66, 0000000.0.peg.67, 0000000.0.peg.719, 0000000.0.peg.662

Subsystem: Cofactor and Prosthetic Group Biosynthesis